Cardiolipin Biosynthesis CL(18:3(6Z,9Z,12Z)/20:0/22:1(13Z)/22:1(13Z)) (SMP0082085, PW083101)

Organism: Arabidopsis thaliana
Category: Metabolite Pathway / Metabolic

Summary:
Cardiolipin (CL) is an important component of the inner mitochondrial membrane, and it is essential for the optimal function of numerous enzymes that are involved in mitochondrial energy metabolism (Wikipedia). Cardiolipin biosynthesis occurs mainly in the mitochondria. All membrane-localized enzymes are coloured dark green in the image. First, dihydroxyacetone phosphate (or glycerone phosphate) from glycolysis is used by the chloroplastic enzyme glycerol-3-phosphate dehydrogenase [NAD(+)] to synthesize sn-glycerol 3-phosphate. Second, the mitochondrial enzyme glycerol-3-phosphate acyltransferase esterifies an acyl-group to the sn-1 position of sn-glycerol 3-phosphate to form 1-acyl-sn-glycerol 3-phosphate (lysophosphatidic acid or LPA). Third, the enzyme 1-acyl-sn-glycerol-3-phosphate acyltransferase converts LPA into phosphatidic acid (PA or 1,2-diacyl-sn-glycerol 3-phosphate) by esterifying an acyl-group to the sn-2 position of the glycerol backbone. PA is then transferred to the inner mitochondrial membrane to continue cardiolipin synthesis. Fourth, magnesium-dependent phosphatidate cytidylyltransferase catalyzes the conversion of PA into CDP-diacylglycerol. Fifth, CDP-diacylglycerol--glycerol-3-phosphate 3-phosphatidyltransferase synthesizes phosphatidylglycerophosphate (PGP). Sixth, phosphatidylglycerophosphatase and protein-tyrosine phosphatase dephosphorylates PGP to form phosphatidylglycerol (PG). Last, cardiolipin synthase catalyzes the synthesis of cardiolipin by transferring a phosphatidyl group from a second CDP-diacylglycerol to PG. It requires a divalent metal cation cofactor.

Steps:
1. NADH + Dihydroxyacetone phosphate + Hydrogen Ion => NAD + Glycerol 3-phosphate; enzyme: Glycerol-3-phosphate dehydrogenase [NAD(+)], chloroplastic (DHAPRD)
2. gamma-Linolenoyl-CoA + Glycerol 3-phosphate => Coenzyme A + LPA(18:3(6Z,9Z,12Z)/0:0); enzyme: glycerol-3-phosphate acyltransferase 1 (GPAT1)
3. Eicosanoyl-CoA + LPA(18:3(6Z,9Z,12Z)/0:0) => Coenzyme A + PA(18:3(6Z,9Z,12Z)/20:0); enzyme: 1-acyl-sn-glycerol-3-phosphate acyltransferase 3 (LPAT3)
4. Transport: PA(18:3(6Z,9Z,12Z)/20:0) [Mitochondrial Outer Membrane] => PA(18:3(6Z,9Z,12Z)/20:0) [Mitochondrial Inner Membrane]
5. Cytidine triphosphate + PA(18:3(6Z,9Z,12Z)/20:0) => CDP-DG(18:3(6Z,9Z,12Z)/20:0) + Pyrophosphate; enzyme: Phosphatidate cytidylyltransferase 1 (CDS1); EC 2.7.7.41
6. CDP-DG(18:3(6Z,9Z,12Z)/20:0) + Glycerol 3-phosphate => Cytidine monophosphate + PGP(18:3(6Z,9Z,12Z)/20:0); enzyme: CDP-diacylglycerol--glycerol-3-phosphate 3-phosphatidyltransferase 1, chloroplastic (PGP1); EC 2.7.8.5
7. Water + PGP(18:3(6Z,9Z,12Z)/20:0) => Phosphate + PG(18:3(6Z,9Z,12Z)/20:0); enzyme: Putative dual specificity protein phosphatase DSP8 (AT2G35680)
8. CDP-DG(22:1(13Z)/22:1(13Z)) + PG(18:3(6Z,9Z,12Z)/20:0) => Cytidine monophosphate + CL(18:3(6Z,9Z,12Z)/20:0/22:1(13Z)/22:1(13Z)); enzyme: Cardiolipin synthase (CMP-forming), mitochondrial (CLS)

Linked pathways:
Glycolysis via Dihydroxyacetone phosphate

Proteins:
Cardiolipin synthase (CMP-forming), mitochondrial (CLS, Q93YW7); Phosphatidate cytidylyltransferase 1 (CDS1, O04928); 1-acyl-sn-glycerol-3-phosphate acyltransferase 3 (LPAT3, Q9SYC8); Putative dual specificity protein phosphatase DSP8 (AT2G35680, Q9ZQP1); glycerol-3-phosphate acyltransferase 1 (GPAT1, Q9SHJ5); CDP-diacylglycerol--glycerol-3-phosphate 3-phosphatidyltransferase 1, chloroplastic (PGP1, O80952); Glycerol-3-phosphate dehydrogenase [NAD(+)] 1, chloroplastic (DHAPRD, Q9SCX9)

Metabolites:
CDP-DG(18:3(6Z,9Z,12Z)/20:0); CDP-DG(22:1(13Z)/22:1(13Z)); CL(18:3(6Z,9Z,12Z)/20:0/22:1(13Z)/22:1(13Z)); Coenzyme A; Cytidine monophosphate; Cytidine triphosphate; Dihydroxyacetone phosphate; Eicosanoyl-CoA; Glycerol 3-phosphate; Hydrogen Ion; LPA(18:3(6Z,9Z,12Z)/0:0); NAD; NADH; PA(18:3(6Z,9Z,12Z)/20:0); PG(18:3(6Z,9Z,12Z)/20:0); PGP(18:3(6Z,9Z,12Z)/20:0); Phosphate; Pyrophosphate; Water; gamma-Linolenoyl-CoA

References:
PMID 22409430, PMID 22303259, PMID 9628582, PMID 27862469, PMID 14593172, PMID 12897259, PMID 11130712, PMID 14993207, PMID 9085581, PMID 12068104, PMID 10617197